Organism: Homo sapiens
Category: Metabolite Pathway / Metabolic

Summary:
A triglyceride (TG, triacylglycerol, TAG, or triacylglyceride) is an ester derived from glycerol and three fatty acids. Triglycerides are the main constituents of body fat in humans and other animals, as well as vegetable fat. They are also present in the blood to enable the bidirectional transference of adipose fat and blood glucose from the liver, and are a major component of human skin oils. (Wikipedia) De novo biosynthesis of triglycerides is also known as the phosphatidic acid pathway, and it is mainly associated with the liver and adipose tissue. All membrane-localized enzymes are coloured dark green in the image. First, dihydroxyacetone phosphate (or glycerone phosphate) from glycolysis is used by the cytosolic enzyme glycerol-3-phosphate dehydrogenase [NAD(+)] to synthesize sn-glycerol 3-phosphate. Second, the mitochondrial outer membrane enzyme glycerol-3-phosphate acyltransferase esterifies an acyl-group to the sn-1 position of sn-glycerol 3-phosphate to form 1-acyl-sn-glycerol 3-phosphate (lysophosphatidic acid or LPA). The next three steps are localized to the endoplasmic reticulum membrane. The enzyme 1-acyl-sn-glycerol-3-phosphate acyltransferase converts LPA into phosphatidic acid (1,2-diacyl-sn-glycerol 3-phosphate) by esterifying an acyl-group to the sn-2 position of the glycerol backbone. Next, magnesium-dependent phosphatidate phosphatase catalyzes the conversion of phosphatidic acid into diacylglycerol. Last, the enzyme diacylglycerol O-acyltransferase synthesizes triacylglycerol from diacylglycerol and a fatty acyl-CoA.

Reactions and transport:
1. NADH + Dihydroxyacetone phosphate + Hydrogen Ion => NAD + Glycerol 3-phosphate; catalyst: Glycerol-3-phosphate dehydrogenase [NAD(+)], cytoplasmic (GPD1)
2. Meadoyl-CoA + Glycerol 3-phosphate => Coenzyme A + LPA(20:3(5Z,8Z,11Z)/0:0); catalyst: Glycerol-3-phosphate acyltransferase 1, mitochondrial (GPAM)
3. Pentadecanoyl-CoA + LPA(20:3(5Z,8Z,11Z)/0:0) => Coenzyme A + PA(20:3(5Z,8Z,11Z)/15:0); catalyst: 1-acyl-sn-glycerol-3-phosphate acyltransferase alpha (AGPAT1)
4. Water + PA(20:3(5Z,8Z,11Z)/15:0) => DG(20:3(5Z,8Z,11Z)/15:0/0:0) + Phosphate; catalyst: Phosphatidate phosphatase LPIN1 (LPIN1)
5. DG(20:3(5Z,8Z,11Z)/15:0/0:0) + Eicosadienoyl-CoA => Coenzyme A + TG(20:3(5Z,8Z,11Z)/15:0/20:2(11Z,14Z)); catalyst: Diacylglycerol O-acyltransferase 1 (DGAT1)

Linked pathways:
Glycolysis via Dihydroxyacetone phosphate

Proteins:
Glycerol-3-phosphate acyltransferase 1, mitochondrial (GPAM, Q9HCL2); Glycerol-3-phosphate dehydrogenase [NAD(+)], cytoplasmic (GPD1, P21695); 1-acyl-sn-glycerol-3-phosphate acyltransferase alpha (AGPAT1, Q99943); Diacylglycerol O-acyltransferase 1 (DGAT1, O75907); Phosphatidate phosphatase LPIN1 (LPIN1, Q14693)

Metabolites:
Coenzyme A; DG(20:3(5Z,8Z,11Z)/15:0/0:0); Dihydroxyacetone phosphate; Eicosadienoyl-CoA; Glycerol 3-phosphate; Hydrogen Ion; LPA(20:3(5Z,8Z,11Z)/0:0); Meadoyl-CoA; NAD; NADH; PA(20:3(5Z,8Z,11Z)/15:0); Pentadecanoyl-CoA; Phosphate; TG(20:3(5Z,8Z,11Z)/15:0/20:2(11Z,14Z)); Water

References:
PMID 18238778, PMID 21873652, PMID 16214399, PMID 8944226, PMID 24549054, PMID 7772607, PMID 14702039, PMID 17974005

Pathway: De Novo Triacylglycerol Biosynthesis TG(20:3(5Z,8Z,11Z)/15:0/20:2(11Z,14Z)) (SMP0034860, PW035762)